SRR9206254.asm1 (Gibbons-Lab/2021_microbiome_course_data): Carbohydrate Metabolism
Organism: an organism or community that the file does not name
17 reactions and 15 genes.
The model file names no subsystems; reactions are grouped by the subsystem or pathway that their identifiers have in BiGG, VMH, KEGG or MetaCyc, so a group may be only a fragment of its pathway.

1. 6-phospho-beta-galactosidase (6PGALSZ_1)
   H2O + Lactose-6-phosphate <=> D-Galactose 6-phosphate + Beta-D-Glucose  (cytosol)
   Genes: k141_611_3

2. ATP D-glucose 6-phosphotransferase (GLCBPP)
   ATP + Beta-D-Glucose => ADP + Beta D glucose 6 phosphate + H+  (cytosol)
   Genes: k141_448_5

3. Alpha-D-Glucose 1-epimerase (GLCE)
   D-Glucose <=> Beta-D-Glucose  (cytosol)
   Genes: k141_125_2

4. Arbutin 6-phosphate glucohydrolase (AB6PGH_1)
   Arbutin 6-phosphate + H2O => Beta D glucose 6 phosphate + Hydroquinone  (cytosol)
   Genes: k141_588_3

5. Acetolactate decarboxylase (ACLDC), EC 4.1.1.5
   (S)-2-Acetolactate + H+ => R Acetoin + CO2  (cytosol)
   Genes: k141_97_4
   Rhea 21580, 21581; KEGG R02948; MetaNetX MNXR95270

6. Acetate CoA ligase AMP-forming (ACOAM)
   Acetate + ATP => Acetyl adenylate + Diphosphate  (cytosol)
   Genes: k141_470_44

7. Acetyl adenylate CoA ligase AMP-forming (AACLAM)
   Acetyl adenylate + CoA <=> Acetyl-CoA + AMP  (cytosol)
   Genes: k141_470_44

8. N-acetyl-D-mannosamine kinase (AMANK_1)
   N-Acetyl-D-mannosamine + ATP => N-Acetyl-D-mannosamine 6-phosphate + ADP + H+  (cytosol)
   Genes: k141_734_8

9. Gluconokinase (GNK_1)
   ATP + D-Gluconate => 6-Phospho-D-gluconate + ADP + H+  (cytosol)
   Genes: k141_393_7

10. Aldose 1-epimerase (GalMr), EC 5.1.3.3
   Alpha D-glucose <=> D-Glucose  (cytosol)
   Genes: k141_490_22
   MetaNetX MNXR137960

11. Hexokinase (D-glucose:ATP) (HEX1_1)
   ATP + D-Glucose => ADP + D-Glucose 6-phosphate + H+  (cytosol)
   Genes: k141_448_5

12. Hexokinase (D-fructose:ATP) (HEX7_1)
   ATP + D-Fructose => ADP + D-Fructose 6-phosphate + H+  (cytosol)
   Genes: k141_42_3

13. Myo-inositol 3-phosphatase (MI3PP_1)
   H2O + 1D-myo-Inositol 3-phosphate => Myo-Inositol + Phosphate  (cytosol)
   Genes: k141_318_3

14. NAD synthase (nh3) (NADS1_1)
   ATP + Deamino-NAD+ + Ammonium => AMP + NAD+ + Diphosphate + H+  (cytosol)
   Genes: k141_686_17

15. Phosphoglycolate phosphatase (PGLYCP_1)
   2-Phosphoglycolate + H2O => Glycolate + Phosphate  (cytosol)
   Genes: k141_324_3

16. Ribokinase reversible (RBK2)
   ATP + D-Ribose => ADP + Alpha-D-Ribose 5-phosphate + H+  (cytosol)
   Genes: k141_42_3

17. Tagatose-6-phosphate kinase (T6PK)
   ATP + D-Tagatose 6-phosphate => ADP + D-Tagatose 1,6-biphosphate + H+  (cytosol)
   Genes: k141_727_18 and k141_767_2